Organism: Caenorhabditis elegans
Category: Metabolic

Reactions and transport
1. NADH + Dihydroxyacetone phosphate + Hydrogen Ion => NAD + Glycerol 3-phosphate; enzyme: Glycerol-3-phosphate dehydrogenase [NAD(+)], cytoplasmic (gpdh-2)
2. Palmityl-CoA + Glycerol 3-phosphate => Coenzyme A + LPA(16:0/0:0); enzyme: Probable glycerol-3-phosphate acyltransferase, mitochondrial (acl-6)
3. Transport: LPA(16:0/0:0) [Mitochondrial Outer Membrane] => LPA(16:0/0:0) [Endoplasmic Reticulum Membrane]
4. LPA(16:0/0:0) + Palmitoleyl-CoA => Coenzyme A + PA(16:0/16:1(9Z)); enzyme: Putative 1-acyl-sn-glycerol-3-phosphate acyltransferase acl-1 (acl-1)
5. Water + PA(16:0/16:1(9Z)) => DG(16:0/16:1(9Z)/0:0) + Phosphate; enzyme: LiPIN (Mammalian lipodystrophy associated) homolog (lpin-1)
6. Eicosanoyl-CoA + DG(16:0/16:1(9Z)/0:0) => Coenzyme A + TG(16:0/16:1(9Z)/20:0)[iso6]; enzyme: O-acyltransferase (mboa-2)

Linked pathways
Glycolysis via Dihydroxyacetone phosphate

Proteins
Probable glycerol-3-phosphate dehydrogenase 2 (gpdh-2, P34517); O-acyltransferase (mboa-2, Q9NCE1); LiPIN (Mammalian lipodystrophy associated) homolog (lpin-1, Q9XXT5); Putative 1-acyl-sn-glycerol-3-phosphate acyltransferase acl-1 (acl-1, Q93841); Probable glycerol-3-phosphate acyltransferase, mitochondrial (acl-6, Q22949)

Metabolites
Coenzyme A; DG(16:0/16:1(9Z)/0:0); Dihydroxyacetone phosphate; Eicosanoyl-CoA; Glycerol 3-phosphate; Hydrogen Ion; LPA(16:0/0:0); NAD; NADH; PA(16:0/16:1(9Z)); Palmitoleyl-CoA; Palmityl-CoA; Phosphate; TG(16:0/16:1(9Z)/20:0)[iso6]; Water

Summary
A triglyceride (TG, triacylglycerol, TAG, or triacylglyceride) is an ester derived from glycerol and three fatty acids. Triglycerides are the main constituents of body fat in humans and other animals, as well as vegetable fat (Wikipedia). De novo biosynthesis of triglycerides is also known as the phosphatidic acid pathway. All membrane-localized enzymes are coloured dark green in the image. First, dihydroxyacetone phosphate (or glycerone phosphate) from glycolysis is used by the cytoplasmic enzyme glycerol-3-phosphate dehydrogenase [NAD(+)] to synthesize sn-glycerol 3-phosphate. Second, the mitochondrial outer membrane enzyme glycerol-3-phosphate acyltransferase esterifies an acyl-group to the sn-1 position of sn-glycerol 3-phosphate to form 1-acyl-sn-glycerol 3-phosphate (lysophosphatidic acid or LPA). The next three steps are localized to the endoplasmic reticulum membrane. The enzyme 1-acyl-sn-glycerol-3-phosphate acyltransferase converts LPA into phosphatidic acid (1,2-diacyl-sn-glycerol 3-phosphate) by esterifying an acyl-group to the sn-2 position of the glycerol backbone. Next, phosphatidate phosphatase catalyzes the conversion of phosphatidic acid into diacylglycerol. Last, the enzyme diacylglycerol O-acyltransferase synthesizes triacylglycerol from diacylglycerol and a fatty acyl-CoA.

Pathway: De Novo Triacylglycerol Biosynthesis TG(16:0/16:1(9Z)/20:0) (SMP0085747, PW086766)